Pathway: Fatty acid metabolism - Campylobacter fetus subsp. testudinum pet-3
KEGG pathway cfp01212
Organism: Campylobacter fetus subsp. testudinum pet-3 (Prokaryotes > Bacteria > Campylobacterota > Campylobacter)
Derived from the reference map by orthology, which does not show that the pathway is active here.
Class: Pathway map

[Fatty acid biosynthesis, elongation (module M00083, complete in this genome)]
1. Acetyl-[acyl-carrier protein] + Malonyl-[acyl-carrier protein] => Acetoacetyl-[acp]. Acetyl-[acyl-carrier protein] + Malonyl-[acyl-carrier protein] <=> Acetoacetyl-[acp] + CO2 + Acyl-carrier protein (R04355, EC 2.3.1.179). Catalysed by 3-oxoacyl-[acyl-carrier-protein] synthase II: CR44_06715.
2. Acetoacetyl-[acp] => (3R)-3-Hydroxybutanoyl-[acyl-carrier protein]. (3R)-3-Hydroxybutanoyl-[acyl-carrier protein] + NADP+ <=> Acetoacetyl-[acp] + NADPH + H+ (R04533, EC 1.1.1.100). Catalysed by 3-oxoacyl-[acyl-carrier protein] reductase: CR44_06705.
3. (3R)-3-Hydroxybutanoyl-[acyl-carrier protein] => But-2-enoyl-[acyl-carrier protein]. (3R)-3-Hydroxybutanoyl-[acyl-carrier protein] <=> But-2-enoyl-[acyl-carrier protein] + H2O (R04428, EC 4.2.1.59). Catalysed by 3-hydroxyacyl-[acyl-carrier-protein] dehydratase: CR44_01615.
4. But-2-enoyl-[acyl-carrier protein] => Butyryl-[acp]. Butyryl-[acp] + NAD+ <=> But-2-enoyl-[acyl-carrier protein] + NADH + H+ (R04429, EC 1.3.1.9). Catalysed by enoyl-[acyl-carrier protein] reductase I: CR44_07035. Alternatively: Butyryl-[acp] + NADP+ <=> But-2-enoyl-[acyl-carrier protein] + NADPH + H+ (R04430, EC 1.3.1.10). Catalysed by enoyl-[acyl-carrier protein] reductase I: CR44_07035.
5. Butyryl-[acp] + Malonyl-[acyl-carrier protein] => 3-Oxohexanoyl-[acp]. Butyryl-[acp] + Malonyl-[acyl-carrier protein] <=> 3-Oxohexanoyl-[acp] + CO2 + Acyl-carrier protein (R04952, EC 2.3.1.179). Catalysed by 3-oxoacyl-[acyl-carrier-protein] synthase II: CR44_06715.
6. 3-Oxohexanoyl-[acp] => (3R)-3-Hydroxyhexanoyl-[acyl-carrier protein]. (3R)-3-Hydroxyhexanoyl-[acyl-carrier protein] + NADP+ <=> 3-Oxohexanoyl-[acp] + NADPH + H+ (R04953, EC 1.1.1.100). Catalysed by 3-oxoacyl-[acyl-carrier protein] reductase: CR44_06705.
7. (3R)-3-Hydroxyhexanoyl-[acyl-carrier protein] => trans-Hex-2-enoyl-[acp]. (3R)-3-Hydroxyhexanoyl-[acyl-carrier protein] <=> trans-Hex-2-enoyl-[acp] + H2O (R04954, EC 4.2.1.59). Catalysed by 3-hydroxyacyl-[acyl-carrier-protein] dehydratase: CR44_01615.
8. trans-Hex-2-enoyl-[acp] => Hexanoyl-[acp]. Hexanoyl-[acp] + NAD+ <=> trans-Hex-2-enoyl-[acp] + NADH + H+ (R04955, EC 1.3.1.9). Catalysed by enoyl-[acyl-carrier protein] reductase I: CR44_07035. Alternatively: Hexanoyl-[acp] + NADP+ <=> trans-Hex-2-enoyl-[acp] + NADPH + H+ (R04956, EC 1.3.1.10). Catalysed by enoyl-[acyl-carrier protein] reductase I: CR44_07035.
9. Hexanoyl-[acp] + Malonyl-[acyl-carrier protein] => 3-Oxooctanoyl-[acp]. Hexanoyl-[acp] + Malonyl-[acyl-carrier protein] <=> 3-Oxooctanoyl-[acp] + CO2 + Acyl-carrier protein (R04957, EC 2.3.1.179). Catalysed by 3-oxoacyl-[acyl-carrier-protein] synthase II: CR44_06715.
10. 3-Oxooctanoyl-[acp] => (3R)-3-Hydroxyoctanoyl-[acyl-carrier protein]. (3R)-3-Hydroxyoctanoyl-[acyl-carrier protein] + NADP+ <=> 3-Oxooctanoyl-[acp] + NADPH + H+ (R04536, EC 1.1.1.100). Catalysed by 3-oxoacyl-[acyl-carrier protein] reductase: CR44_06705.
11. (3R)-3-Hydroxyoctanoyl-[acyl-carrier protein] => trans-Oct-2-enoyl-[acp]. (3R)-3-Hydroxyoctanoyl-[acyl-carrier protein] <=> trans-Oct-2-enoyl-[acp] + H2O (R04537, EC 4.2.1.59). Catalysed by 3-hydroxyacyl-[acyl-carrier-protein] dehydratase: CR44_01615.
12. trans-Oct-2-enoyl-[acp] => Octanoyl-[acp]. Octanoyl-[acp] + NAD+ <=> trans-Oct-2-enoyl-[acp] + NADH + H+ (R04958, EC 1.3.1.9). Catalysed by enoyl-[acyl-carrier protein] reductase I: CR44_07035. Alternatively: Octanoyl-[acp] + NADP+ <=> trans-Oct-2-enoyl-[acp] + NADPH + H+ (R04959, EC 1.3.1.10). Catalysed by enoyl-[acyl-carrier protein] reductase I: CR44_07035.
13. Octanoyl-[acp] + Malonyl-[acyl-carrier protein] => 3-Oxodecanoyl-[acp]. Octanoyl-[acp] + Malonyl-[acyl-carrier protein] <=> 3-Oxodecanoyl-[acp] + CO2 + Acyl-carrier protein (R04960, EC 2.3.1.179). Catalysed by 3-oxoacyl-[acyl-carrier-protein] synthase II: CR44_06715.
14. 3-Oxodecanoyl-[acp] => (3R)-3-Hydroxydecanoyl-[acyl-carrier protein]. (3R)-3-Hydroxydecanoyl-[acyl-carrier protein] + NADP+ <=> 3-Oxodecanoyl-[acp] + NADPH (R04534, EC 1.1.1.100). Catalysed by 3-oxoacyl-[acyl-carrier protein] reductase: CR44_06705.
15. (3R)-3-Hydroxydecanoyl-[acyl-carrier protein] => trans-Dec-2-enoyl-[acp]. (3R)-3-Hydroxydecanoyl-[acyl-carrier protein] <=> trans-Dec-2-enoyl-[acp] + H2O (R04535, EC 4.2.1.59). Catalysed by 3-hydroxyacyl-[acyl-carrier-protein] dehydratase: CR44_01615.
16. trans-Dec-2-enoyl-[acp] => Decanoyl-[acp]. Decanoyl-[acp] + NAD+ <=> trans-Dec-2-enoyl-[acp] + NADH + H+ (R04961, EC 1.3.1.9). Catalysed by enoyl-[acyl-carrier protein] reductase I: CR44_07035. Alternatively: Decanoyl-[acp] + NADP+ <=> trans-Dec-2-enoyl-[acp] + NADPH + H+ (R04962, EC 1.3.1.10). Catalysed by enoyl-[acyl-carrier protein] reductase I: CR44_07035.
17. Decanoyl-[acp] + Malonyl-[acyl-carrier protein] => 3-Oxododecanoyl-[acp]. Decanoyl-[acp] + Malonyl-[acyl-carrier protein] <=> 3-Oxododecanoyl-[acp] + CO2 + Acyl-carrier protein (R04963, EC 2.3.1.179). Catalysed by 3-oxoacyl-[acyl-carrier-protein] synthase II: CR44_06715.
18. 3-Oxododecanoyl-[acp] => (3R)-3-Hydroxydodecanoyl-[acyl-carrier protein]. (3R)-3-Hydroxydodecanoyl-[acyl-carrier protein] + NADP+ <=> 3-Oxododecanoyl-[acp] + NADPH + H+ (R04964, EC 1.1.1.100). Catalysed by 3-oxoacyl-[acyl-carrier protein] reductase: CR44_06705.
19. (3R)-3-Hydroxydodecanoyl-[acyl-carrier protein] => trans-Dodec-2-enoyl-[acp]. (3R)-3-Hydroxydodecanoyl-[acyl-carrier protein] <=> trans-Dodec-2-enoyl-[acp] + H2O (R04965, EC 4.2.1.59). Catalysed by 3-hydroxyacyl-[acyl-carrier-protein] dehydratase: CR44_01615.
20. trans-Dodec-2-enoyl-[acp] => Dodecanoyl-[acyl-carrier protein]. Dodecanoyl-[acyl-carrier protein] + NAD+ <=> trans-Dodec-2-enoyl-[acp] + NADH + H+ (R04724, EC 1.3.1.9). Catalysed by enoyl-[acyl-carrier protein] reductase I: CR44_07035. Alternatively: Dodecanoyl-[acyl-carrier protein] + NADP+ <=> trans-Dodec-2-enoyl-[acp] + NADPH + H+ (R04725, EC 1.3.1.10). Catalysed by enoyl-[acyl-carrier protein] reductase I: CR44_07035.
21. Dodecanoyl-[acyl-carrier protein] + Malonyl-[acyl-carrier protein] => 3-Oxotetradecanoyl-[acp]. Dodecanoyl-[acyl-carrier protein] + Malonyl-[acyl-carrier protein] <=> 3-Oxotetradecanoyl-[acp] + CO2 + Acyl-carrier protein (R04726, EC 2.3.1.179). Catalysed by 3-oxoacyl-[acyl-carrier-protein] synthase II: CR44_06715.
22. 3-Oxotetradecanoyl-[acp] => (3R)-3-Hydroxytetradecanoyl-[acyl-carrier protein]. (3R)-3-Hydroxytetradecanoyl-[acyl-carrier protein] + NADP+ <=> 3-Oxotetradecanoyl-[acp] + NADPH + H+ (R04566, EC 1.1.1.100). Catalysed by 3-oxoacyl-[acyl-carrier protein] reductase: CR44_06705.
23. (3R)-3-Hydroxytetradecanoyl-[acyl-carrier protein] => trans-Tetradec-2-enoyl-[acp]. (3R)-3-Hydroxytetradecanoyl-[acyl-carrier protein] <=> trans-Tetradec-2-enoyl-[acp] + H2O (R04568, EC 4.2.1.59). Catalysed by 3-hydroxyacyl-[acyl-carrier-protein] dehydratase: CR44_01615.
24. trans-Tetradec-2-enoyl-[acp] => Tetradecanoyl-[acp]. Tetradecanoyl-[acp] + NAD+ <=> trans-Tetradec-2-enoyl-[acp] + NADH + H+ (R04966, EC 1.3.1.9). Catalysed by enoyl-[acyl-carrier protein] reductase I: CR44_07035. Alternatively: Tetradecanoyl-[acp] + NADP+ <=> trans-Tetradec-2-enoyl-[acp] + NADPH + H+ (R04967, EC 1.3.1.10). Catalysed by enoyl-[acyl-carrier protein] reductase I: CR44_07035.
25. Tetradecanoyl-[acp] + Malonyl-[acyl-carrier protein] => 3-Oxohexadecanoyl-[acp]. Tetradecanoyl-[acp] + Malonyl-[acyl-carrier protein] <=> 3-Oxohexadecanoyl-[acp] + CO2 + Acyl-carrier protein (R04968, EC 2.3.1.179). Catalysed by 3-oxoacyl-[acyl-carrier-protein] synthase II: CR44_06715.
26. 3-Oxohexadecanoyl-[acp] => (3R)-3-Hydroxypalmitoyl-[acyl-carrier protein]. (3R)-3-Hydroxypalmitoyl-[acyl-carrier protein] + NADP+ <=> 3-Oxohexadecanoyl-[acp] + NADPH + H+ (R04543, EC 1.1.1.100). Catalysed by 3-oxoacyl-[acyl-carrier protein] reductase: CR44_06705.
27. (3R)-3-Hydroxypalmitoyl-[acyl-carrier protein] => trans-Hexadec-2-enoyl-[acp]. (3R)-3-Hydroxypalmitoyl-[acyl-carrier protein] <=> trans-Hexadec-2-enoyl-[acp] + H2O (R04544, EC 4.2.1.59). Catalysed by 3-hydroxyacyl-[acyl-carrier-protein] dehydratase: CR44_01615.
28. trans-Hexadec-2-enoyl-[acp] => Hexadecanoyl-[acp]. Hexadecanoyl-[acp] + NAD+ <=> trans-Hexadec-2-enoyl-[acp] + NADH + H+ (R04969, EC 1.3.1.9). Catalysed by enoyl-[acyl-carrier protein] reductase I: CR44_07035. Alternatively: Hexadecanoyl-[acp] + NADP+ <=> trans-Hexadec-2-enoyl-[acp] + NADPH + H+ (R04970, EC 1.3.1.10). Catalysed by enoyl-[acyl-carrier protein] reductase I: CR44_07035.

[Fatty acid biosynthesis, initiation (module M00082, complete in this genome)]
1. Acetyl-CoA => Malonyl-CoA. ATP + Acetyl-CoA + HCO3- <=> ADP + Orthophosphate + Malonyl-CoA (R00742, EC 6.4.1.2). Catalysed by acetyl-CoA carboxylase, biotin carboxylase subunit: CR44_07715; acetyl-CoA carboxylase carboxyl transferase subunit alpha: CR44_06720; acetyl-CoA carboxylase carboxyl transferase subunit beta: CR44_01300; acetyl-CoA carboxylase biotin carboxyl carrier protein: CR44_07720.
2. Malonyl-CoA => Malonyl-[acyl-carrier protein]. Malonyl-CoA + Acyl-carrier protein <=> CoA + Malonyl-[acyl-carrier protein] (R01626, EC 2.3.1.39). Catalysed by [acyl-carrier-protein] S-malonyltransferase: CR44_07480.
3. From the substrate of step 1: Acetyl-CoA => Acetyl-[acyl-carrier protein]. Reaction R01624. No gene is listed for this step.
4. Acetyl-[acyl-carrier protein] + Malonyl-[acyl-carrier protein] => Acetoacetyl-[acp]. Reaction R04355 (CR44_06715), as in step 1 of module M00083.
- Alternative to steps 3-4: Acetyl-CoA + Malonyl-[acyl-carrier protein] => Acetoacetyl-[acp]. Acetyl-CoA + Malonyl-[acyl-carrier protein] <=> Acetoacetyl-[acp] + CoA + CO2 (R10707, EC 2.3.1.180). Catalysed by 3-oxoacyl-[acyl-carrier-protein] synthase III: CR44_01230.

[Further reactions]
- Hexadecanoic acid => Palmitoyl-CoA. ATP + Hexadecanoic acid + CoA <=> AMP + Palmitoyl-CoA + Diphosphate (R01280, EC 6.2.1.3). Catalysed by long-chain-fatty-acid---CoA ligase: CR44_08230.
- Hexadecanoyl-[acp] => 3-Oxostearoyl-[acp]. Hexadecanoyl-[acp] + Malonyl-[acyl-carrier protein] <=> 3-Oxostearoyl-[acp] + Acyl-carrier protein + CO2 (R07762, EC 2.3.1.179). Catalysed by 3-oxoacyl-[acyl-carrier-protein] synthase II: CR44_06715.
- 3-Oxostearoyl-[acp] => (3R)-3-Hydroxyoctadecanoyl-[acyl-carrier protein]. 3-Oxostearoyl-[acp] + NADPH + H+ <=> (3R)-3-Hydroxyoctadecanoyl-[acyl-carrier protein] + NADP+ (R07763, EC 1.1.1.100). Catalysed by 3-oxoacyl-[acyl-carrier protein] reductase: CR44_06705.
- (3R)-3-Hydroxyoctadecanoyl-[acyl-carrier protein] => (2E)-Octadecenoyl-[acp]. (3R)-3-Hydroxyoctadecanoyl-[acyl-carrier protein] <=> (2E)-Octadecenoyl-[acp] + H2O (R07764, EC 2.3.1.-, 4.2.1.-). Catalysed by 3-hydroxyacyl-[acyl-carrier-protein] dehydratase: CR44_01615.
- (2E)-Octadecenoyl-[acp] => Octadecanoyl-[acyl-carrier protein]. (2E)-Octadecenoyl-[acp] + NADH + H+ <=> Octadecanoyl-[acyl-carrier protein] + NAD+ (R07765, EC 1.3.1.9). Catalysed by enoyl-[acyl-carrier protein] reductase I: CR44_07035.

[Modules complete in this genome]
- beta-Oxidation, acyl-CoA synthesis (M00086)
- Fatty acid biosynthesis, initiation (M00082)
- Fatty acid biosynthesis, elongation (M00083)

[Related pathways]
- Citrate cycle (TCA cycle)
